604330.0 (lanl/friendlyNets): Glycerophospholipid metabolism
Organism: Parafannyhessea umbonata
5 reactions and 2 genes.
The model file names no subsystems; reactions are grouped by the subsystem or pathway that their identifiers have in BiGG, VMH, KEGG or MetaCyc, so a group may be only a fragment of its pathway.

reaction | equation | compartment | EC | gene rule | PMID
rxn00758_c0: sn-Glycero-3-phosphocholine glycerophosphohydrolase | Glycerophosphocholine + H2O → Choline + H+ + Glycerol-3-phosphate | cytosol | 3.1.4.2, 3.1.4.46 | SDR89528.1 | -
rxn00612_c0: sn-Glycerol-3-phosphate:NADP+ 2-oxidoreductase | NADP + Glycerol-3-phosphate ⇌ NADPH + H+ + Glycerone-phosphate | cytosol | 1.1.1.94 | SDR73408.1 | -
rxn00611_c0: sn-Glycerol-3-phosphate:NAD+ 2-oxidoreductase | NAD + Glycerol-3-phosphate ⇌ NADH + H+ + Glycerone-phosphate | cytosol | 1.1.1.8, 1.1.1.94 | SDR73408.1 | -
rxn00620_c0: CDPglycerol phosphoglycerohydrolase | CMP + 2 H+ + Glycerol-3-phosphate → H2O + CDPglycerol | cytosol | 3.6.1.16 | - | -
rxn01073_c0: sn-Glycero-3-phosphoethanolamine glycerophosphohydrolase | H2O + Glycerophosphoethanolamine → Aminoethanol + H+ + Glycerol-3-phosphate | cytosol | 3.1.4.2, 3.1.4.46 | SDR89528.1 | -